Path2Models BMID000000142602: Carotenoid biosynthesis
Organism: Pantoea ananatis PA13
22 reactions and 4 genes.
The model assigns no subsystems; reactions are grouped by the KEGG pathway of their KEGG reaction, so a group may be only a fragment of its pathway. Arrows are two-way because the pipeline did not curate directions.

1. alpha-cryptoxanthin,NADH:oxygen 3-oxidoreductase, EC 1.14.13.129
   H2O + lutein + NAD(+) ⇌ H(+) + NADH(2-) + alpha-cryptoxanthin + dioxygen  (intracellular)
   Genes: PAGR_RS22685 [PAGR_p229]
   KEGG R07851

2. echinenone,NADH:oxygen 3'-oxidoreductase, EC 1.14.13.129
   H2O + 3'-hydroxyechinenone + NAD(+) ⇌ H(+) + NADH(2-) + echinenone + dioxygen  (intracellular)
   Genes: PAGR_RS22685 [PAGR_p229]
   KEGG R07561

3. echinenone,NADH:oxygen 3-oxidoreductase, EC 1.14.13.129
   H2O + 3-hydroxyechinenone + NAD(+) ⇌ H(+) + NADH(2-) + echinenone + dioxygen  (intracellular)
   Genes: PAGR_RS22685 [PAGR_p229]
   KEGG R07562

4. canthaxanthin,NADH:oxygen 3-oxidoreductase, EC 1.14.13.129
   H2O + adonirubin + NAD(+) ⇌ H(+) + NADH(2-) + canthaxanthin + dioxygen  (intracellular)
   Genes: PAGR_RS22685 [PAGR_p229]
   KEGG R07568

5. phoenicoxanthin,NADH:oxygen 3'-oxidoreductase, EC 1.14.13.129
   H2O + astaxanthin + NAD(+) ⇌ H(+) + NADH(2-) + adonirubin + dioxygen  (intracellular)
   Genes: PAGR_RS22685 [PAGR_p229]
   KEGG R07572

6. 3'-hydroxyechinenone,NADH:oxygen 3-oxidoreductase, EC 1.14.13.129
   H2O + adonixanthin + NAD(+) ⇌ H(+) + NADH(2-) + 3'-hydroxyechinenone + dioxygen  (intracellular)
   Genes: PAGR_RS22685 [PAGR_p229]
   KEGG R07569

7. 3-hydroxyechinenone,NADH:oxygen 3'-oxidoreductase, EC 1.14.13.129
   H2O + adonixanthin + NAD(+) ⇌ H(+) + NADH(2-) + dioxygen + 3-hydroxyechinenone  (intracellular)
   Genes: PAGR_RS22685 [PAGR_p229]
   KEGG R07570

8. beta-cryptoxanthin,NADH:oxygen 3'-oxidoreductase, EC 1.14.13.129
   H2O + zeaxanthin + NAD(+) ⇌ H(+) + NADH(2-) + beta-cryptoxanthin + dioxygen  (intracellular)
   Genes: PAGR_RS22685 [PAGR_p229]
   KEGG R07559

9. beta-carotene,NADH:oxygen 3-oxidoreductase, EC 1.14.13.129
   beta-cryptoxanthin + H2O + NAD(+) ⇌ H(+) + NADH(2-) + dioxygen + all-trans-beta-carotene  (intracellular)
   Genes: PAGR_RS22685 [PAGR_p229]
   KEGG R07558

10. carotenoid beta-end group lyase (decyclizing), EC 5.5.1.19
   all-trans-beta-carotene ⇌ gamma-carotene  (intracellular)
   Genes: crtY [PAGR_p227]
   KEGG R03824

11. carotenoid beta-end group lyase (decyclizing), EC 5.5.1.19
   lycopene ⇌ gamma-carotene  (intracellular)
   Genes: crtY [PAGR_p227]
   KEGG R05341

12. alpha-carotene,NADH:oxygen 3-oxidoreductase, EC 1.14.13.129
   H2O + NAD(+) + zeinoxanthin ⇌ H(+) + NADH(2-) + alpha-carotene + dioxygen  (intracellular)
   Genes: PAGR_RS22685 [PAGR_p229]
   KEGG R07530

13. carotenoid beta-end group lyase (decyclizing), EC 5.5.1.-, 5.5.1.19
   delta-carotene ⇌ alpha-carotene  (intracellular)
   Genes: crtY [PAGR_p227]
   KEGG R06962

14. Neurosporene, hydrogen-donor:oxygen oxidoreductase, EC 1.3.5.6, 1.3.99.26, 1.3.99.30, 1.3.99.31
   2 H2O + lycopene + an oxidized electron acceptor ⇌ AH2 + dioxygen + neurosporene  (intracellular)
   Genes: PAGR_RS22675 [PAGR_p228]
   KEGG R04800

15. 15-cis-phytoene:acceptor oxidoreductase, EC 1.3.99.-, 1.3.99.28, 1.3.99.29, 1.3.99.30, 1.3.99.31
   15-cis-phytoene + an oxidized electron acceptor ⇌ all-trans-phytofluene + AH2  (intracellular)
   Genes: PAGR_RS22675 [PAGR_p228]
   KEGG R09692

16. 15-cis-phytoene:acceptor oxidoreductase, EC 1.3.5.5, 1.3.99.-, 1.3.99.28, 1.3.99.29, 1.3.99.30, 1.3.99.31
   all-trans-zeta-carotene + AH2 ⇌ all-trans-phytofluene + an oxidized electron acceptor  (intracellular)
   Genes: PAGR_RS22675 [PAGR_p228]
   KEGG R04787

17. zeta-Carotene, hydrogen-donor:oxygen oxidoreductase, EC 1.3.5.6, 1.3.99.26, 1.3.99.28, 1.3.99.30, 1.3.99.31
   2 H2O + an oxidized electron acceptor + neurosporene ⇌ all-trans-zeta-carotene + AH2 + dioxygen  (intracellular)
   Genes: PAGR_RS22675 [PAGR_p228]
   KEGG R04798

18. carotenoid beta-end group lyase (decyclizing), EC 5.5.1.-, 5.5.1.19
   neurosporene ⇌ beta-zeacarotene  (intracellular)
   Genes: crtY [PAGR_p227]
   KEGG R04801

19. carotenoid beta-end group lyase (decyclizing), EC 5.5.1.19
   beta-zeacarotene ⇌ 7,8-Dihydro-beta-carotene  (intracellular)
   Genes: crtY [PAGR_p227]
   KEGG R07856

20. Geranylgeranyl-diphosphate:geranylgeranyl-diphosphate geranylgeranyltransferase, EC 2.5.1.32, 2.5.1.99
   2 Geranylgeranyl diphosphate ⇌ diphosphate(3-) + (1R,2R,3R)-prephytoene diphosphate  (intracellular)
   Genes: crtB [PAGR_p230]
   KEGG R02065

21. prephytoene diphosphate:geranylgeranyl-diphosphate geranylgeranyltransferase, EC 2.5.1.32
   diphosphate(3-) + 15-cis-phytoene ⇌ (1R,2R,3R)-prephytoene diphosphate  (intracellular)
   Genes: crtB [PAGR_p230]
   KEGG R04218

22. prephytoene diphosphate:geranylgeranyl-diphosphate geranylgeranyltransferase, EC 2.5.1.32, 2.5.1.99
   diphosphate(3-) + all-trans-phytoene ⇌ (1R,2R,3R)-prephytoene diphosphate  (intracellular)
   Genes: crtB [PAGR_p230]
   KEGG R07270

Genes: crtY, PAGR_RS22685, crtB, PAGR_RS22675